De Novo Triacylglycerol Biosynthesis TG(18:1(9Z)/18:3(9Z,12Z,15Z)/18:2(9Z,12Z)) (PW137702)

Organism: Mus musculus
Category: Metabolic
Propagated by homology from PW023344

Reactions among these elements
1. Dihydroxyacetone phosphate + NADH => Glycerol 3-phosphate + NAD; catalyst: Glycerol-3-phosphate dehydrogenase [NAD(+)], cytoplasmic (Gpd1)
2. Oleoyl-CoA + Glycerol 3-phosphate => Coenzyme A + LysoPA(18:1(9Z)/0:0); catalyst: Glycerol-3-phosphate acyltransferase (Gpam), glycerol-3-phosphate acyltransferase
3. LysoPA(18:1(9Z)/0:0) + α-Linolenoyl-CoA => Coenzyme A + PA(18:1(9Z)/18:3(9Z,12Z,15Z)); catalyst: 1-Acyl-sn-glycerol-3-phosphate acyltransferase (Agpat2)
4. PA(18:1(9Z)/18:3(9Z,12Z,15Z)) + Water => DG(18:1(9Z)/18:3(9Z,12Z,15Z)/0:0) + Phosphate; catalyst: Phosphatidate phosphatase (Lpin1)
5. DG(18:1(9Z)/18:3(9Z,12Z,15Z)/0:0) + Linoleoyl-CoA => TG(18:1(9Z)/18:3(9Z,12Z,15Z)/18:2(9Z,12Z)) + Coenzyme A; catalyst: Diacylglycerol O-acyltransferase

Proteins
Glycerol-3-phosphate dehydrogenase [NAD(+)], cytoplasmic (Gpd1, P13707); Glycerol-3-phosphate dehydrogenase [NAD(+)], cytoplasmic (Gpd1, Q5DTS5); Glycerol-3-phosphate acyltransferase; 1-acyl-sn-glycerol-3-phosphate acyltransferase

Genes in the diagram
Gpam, Agpat1, Lpin1, Dgat1

Metabolites
Coenzyme A; DG(18:1(9Z)/18:3(9Z,12Z,15Z)/0:0); Dihydroxyacetone phosphate; Glycerol 3-phosphate; Hydrogen Ion; Linoleoyl-CoA; LysoPA(18:1(9Z)/0:0); NAD; NADH; Oleoyl-CoA; PA(18:1(9Z)/18:3(9Z,12Z,15Z)); Phosphate; TG(18:1(9Z)/18:3(9Z,12Z,15Z)/18:2(9Z,12Z)); Water; α-Linolenoyl-CoA

Description
A triglyceride (TG, triacylglycerol, TAG, or triacylglyceride) is an ester derived from glycerol and three fatty acids. Triglycerides are the main constituents of body fat in humans and other animals, as well as vegetable fat. They are also present in the blood to enable the bidirectional transference of adipose fat and blood glucose from the liver, and are a major component of human skin oils. (Wikipedia) De novo biosynthesis of triglycerides is also known as the phosphatidic acid pathway, and it is mainly associated with the liver and adipose tissue. All membrane-localized enzymes are coloured dark green in the image. First, dihydroxyacetone phosphate (or glycerone phosphate) from glycolysis is used by the cytosolic enzyme glycerol-3-phosphate dehydrogenase [NAD(+)] to synthesize sn-glycerol 3-phosphate. Second, the mitochondrial outer membrane enzyme glycerol-3-phosphate acyltransferase esterifies an acyl-group to the sn-1 position of sn-glycerol 3-phosphate to form 1-acyl-sn-glycerol 3-phosphate (lysophosphatidic acid or LPA). The next three steps are localized to the endoplasmic reticulum membrane. The enzyme 1-acyl-sn-glycerol-3-phosphate acyltransferase converts LPA into phosphatidic acid (1,2-diacyl-sn-glycerol 3-phosphate) by esterifying an acyl-group to the sn-2 position of the glycerol backbone. Next, magnesium-dependent phosphatidate phosphatase catalyzes the conversion of phosphatidic acid into diacylglycerol. Last, the enzyme diacylglycerol O-acyltransferase synthesizes triacylglycerol from diacylglycerol and a fatty acyl-CoA.